Homologous recombination - Rickettsia slovaca 13-B
KEGG pathway rsv03440
Organism: Rickettsia slovaca 13-B (Prokaryotes > Bacteria > Alphaproteobacteria > Rickettsia)
The steps and any description are KEGG's general ones. This genome's genes are matched to them by orthology.
Class: Genetic Information Processing > Replication and repair

Homologous recombination (HR) is essential for the accurate repair of DNA double-strand breaks (DSBs), potentially lethal lesions. HR takes place in the late S-G2 phase of the cell cycle and involves the generation of a single-stranded region of DNA, followed by strand invasion, formation of a Holliday junction, DNA synthesis using the intact strand as a template, branch migration and resolution. It is investigated that RecA/Rad51 family proteins play a central role. The breast cancer susceptibility protein Brca2 and the RecQ helicase BLM (Bloom syndrome mutated) are tumor suppressors that maintain genome integrity, at least in part, through HR.

## Genes
* recJ (Rsl_810): Single-stranded-DNA-specific exonuclease RecJ [K07462; EC 3.1.-.-]
* ssb (Rsl_1478): Single-stranded DNA-binding protein [K03111]
* recF (Rsl_46): DNA replication and repair protein RecF [K03629]
* recO (Rsl_935): DNA repair protein RecO [K03584]
* recR (Rsl_709): Recombination protein RecR [K06187]
* recA (Rsl_1355): RecA [K03553]
* ruvA (Rsl_622): Holliday junction DNA helicase RuvA [K03550]
* ruvB (Rsl_625): Holliday junction DNA helicase RuvB [K03551; EC 5.6.2.4]
* ruvC (Rsl_192): Crossover junction endodeoxyribonuclease RuvC [K01159; EC 3.1.21.10]
* recG (Rsl_1039): ATP-dependent DNA helicase RecG [K03655; EC 5.6.2.4]
* dnaE (Rsl_1382): DNA polymerase III alpha chain [K02337; EC 2.7.7.7]
* dnaN (Rsl_676): DNA polymerase III beta chain [K02338; EC 2.7.7.7]
* dnaX (Rsl_1520): DNA polymerase III gamma and tau chains [K02343; EC 2.7.7.7]
* holA (Rsl_283): DNA polymerase III, delta subunit [K02340; EC 2.7.7.7]
* holB (Rsl_254): DNA polymerase III delta subunit [K02341; EC 2.7.7.7]
* dnaQ (Rsl_1285): DNA polymerase III epsilon chain [K02342; EC 2.7.7.7]
* holC (Rsl_1536): DNA polymerase III chi subunit HolC [K02339; EC 2.7.7.7]
* priA (Rsl_920): Primosomal protein N' [K04066; EC 5.6.2.4]
